One subsystem of SGB_010 (petemeng/metagenomics-best-practices), a genome-scale metabolic model of an organism or community that the file does not name: 3 reactions and 2 genes.

reaction | equation | compartment | EC | gene rule | PMID
5-Methyltetrahydrofolate:Corrinoid Co-methyltransferase | H+ + 5-Methyltetrahydrofolate + Corrinoid <-> Tetrahydrofolate + Methylcorrinoid | cytosol | 2.1.1.258 | SGB_010__k141_52724_9 | -
carbon monoxide dehydrogenase/acetyl-CoA synthase (CODH/ACS) | H+ + Acetyl-CoA + H4MPT -> CoA + 5-Methyl-H4MPT + CO | cytosol | 1.2.7.4 | SGB_010__k141_39109_2 | -
carbon-monoxide,water:ferredoxin oxidoreductase | H2O + 2 Oxidizedferredoxin + CO <-> 3 H+ + CO2 + 2 Reducedferredoxin | cytosol | 1.2.7.4 | SGB_010__k141_39109_2 | -

Genes: SGB_010__k141_52724_9, SGB_010__k141_39109_2

Subsystem: LWP-GS